nanno_CCMP537_no_underscores (svooss/iSO1949_N_oceanica-GEM): Lysine Metabolism
Organism: an organism or community that the file does not name
3 reactions and 5 genes.

- S-Adenosyl-L-homocysteine + Ntmelys n -> S-Adenosyl-L-methionine + Ndmelys n in the nucleus. Histone-lysine N-methyltransferase, nuclear (EC 2.1.1.60), encoded by evm.model.NODE_9973_length_179428_cov_24.782236.41 or evm.model.NODE_1314_length_44102_cov_33.204391.8 or NSV4U001222.m.16248 or evm.model.NODE_3498_length_3099_cov_26.268150.1 or evm.model.NODE_742_length_63355_cov_26.145277.16.
- S-Adenosyl-L-homocysteine + Ndmelys n -> S-Adenosyl-L-methionine + Nmelys n in the nucleus. Histone-lysine N-methyltransferase, nuclear, encoded by evm.model.NODE_9973_length_179428_cov_24.782236.41 or evm.model.NODE_1314_length_44102_cov_33.204391.8 or NSV4U001222.m.16248 or evm.model.NODE_3498_length_3099_cov_26.268150.1 or evm.model.NODE_742_length_63355_cov_26.145277.16.
- S-Adenosyl-L-homocysteine + Nmelys n -> S-Adenosyl-L-methionine + Peplys e in the nucleus. Histone-lysine N-methyltransferase, nuclear, encoded by evm.model.NODE_9973_length_179428_cov_24.782236.41 or evm.model.NODE_1314_length_44102_cov_33.204391.8 or NSV4U001222.m.16248 or evm.model.NODE_3498_length_3099_cov_26.268150.1 or evm.model.NODE_742_length_63355_cov_26.145277.16.

Genes: evm.model.NODE_9973_length_179428_cov_24.782236.41, evm.model.NODE_1314_length_44102_cov_33.204391.8, NSV4U001222.m.16248, evm.model.NODE_3498_length_3099_cov_26.268150.1, evm.model.NODE_742_length_63355_cov_26.145277.16